Cholesterol metabolism in Escherichia coli FRIK1985
Subsystem of AGORA2 Escherichia coli FRIK1985, a genome-scale metabolic model of Escherichia coli FRIK1985, version 2.01. It holds 5 reactions and 6 genes.

1. Dimethylallyltranstransferase, EC 2.5.1.1
   Dimethylallyl diphosphate + Isopentenyl diphosphate → Geranyl diphosphate + Diphosphate  (cytosol)
   Genes: unknown genes and (ECFRIK1985_RS23150 or WP_001047341.1) and (ECFRIK1985_RS03740 or WP_000347215.1)

2. Geranyltranstransferase, EC 2.5.1.10
   Geranyl diphosphate + Isopentenyl diphosphate → Farnesyl diphosphate + Diphosphate  (cytosol)
   Genes: ((WP_000347215.1 or ECFRIK1985_RS03740) and unknown gene and (WP_001047341.1 or ECFRIK1985_RS23150) and unknown gene) or (ECFRIK1985_RS03740 or WP_000347215.1)

3. Farnesyltranstransferase, EC 2.5.1.29
   Farnesyl diphosphate + Isopentenyl diphosphate → 2-trans,6-trans,10-trans-geranylgeranyl diphosphate(3-) + Diphosphate  (cytosol)
   Genes: ECFRIK1985_RS23150 or WP_001047341.1

4. Farnesyltranstransferase (Trans, Trans, Cis-Geranylgeranyl Diphosphate-Generating), EC 2.5.1.-
   Farnesyl diphosphate + Isopentenyl diphosphate → Diphosphate + trans,trans,cis-Geranylgeranyl diphosphate  (cytosol)
   Genes: ECFRIK1985_RS02040

5. Squalene epoxidase (nad[c])
   proton + Nicotinamide adenine dinucleotide - reduced + O2 + squalene → (S)-2,3-epoxysqualene + Water + Nicotinamide adenine dinucleotide  (cytosol)
   Genes: WP_000649829.1